KBase model GCF_900093775.1: Methane metabolism
Organism: Bacillus glycinifermentans
5 reactions and 5 genes.
The model file names no subsystems; reactions are grouped by the subsystem or pathway that their identifiers have in BiGG, VMH, KEGG or MetaCyc, so a group may be only a fragment of its pathway.

reaction | equation | compartment | EC | gene rule | PMID
(2R)-O-phospho-3-sulfolactate sulfo-lyase | Phosphoenolpyruvate + Sulfite → (2R)-Phosphosulfolactate | cytosol | 4.4.1.19 | BGLY_RS11400 | -
D-arabino-hex-3-ulose-6-phosphate isomerase | D-arabino-6-Phospho-hex-3-ulose ⇌ D-fructose-6-phosphate | cytosol | 5.3.1.27 | BGLY_RS15330 | -
ATP:D-fructose-6-phosphate 1-phosphotransferase | ATP + D-fructose-6-phosphate ⇌ ADP + H+ + D-fructose-1,6-bisphosphate | cytosol | 2.7.1.11 | BGLY_RS17080 | -
D-Fructose-1,6-bisphosphate 1-phosphohydrolase | H2O + D-fructose-1,6-bisphosphate → Phosphate + D-fructose-6-phosphate | cytosol | 3.1.3.11 | BGLY_RS21635 | -
D-fructose-1,6-bisphosphate D-glyceraldehyde-3-phosphate-lyase (glycerone-phosphate-forming) | D-fructose-1,6-bisphosphate ⇌ Glycerone-phosphate + Glyceraldehyde3-phosphate | cytosol | 4.1.2.13 | BGLY_RS21655 | -

Genes: BGLY_RS17080, BGLY_RS21635, BGLY_RS21655, BGLY_RS11400, BGLY_RS15330